A KEGG organism pathway
Organism: Ralstonia pseudosolanacearum FQY_4 (Prokaryotes > Bacteria > Betaproteobacteria > Ralstonia)
Derived from the reference map by orthology, which does not show that the pathway is active here.

## Reaction sequence 1
1) Pyruvate => (S)-2-Acetolactate. (S)-2-Acetolactate + CO2 <=> 2 Pyruvate (R00226, EC 2.2.1.6). Catalysed by acetolactate synthase I/II/III large subunit: F504_1396, F504_2031; acetolactate synthase I/III small subunit: F504_2030.
2) (S)-2-Acetolactate <=> 3-Hydroxy-3-methyl-2-oxobutanoic acid (R05071, EC 1.1.1.86). Catalysed by ketol-acid reductoisomerase: F504_2029.
3) 3-Hydroxy-3-methyl-2-oxobutanoic acid => (R)-2,3-Dihydroxy-3-methylbutanoate. (R)-2,3-Dihydroxy-3-methylbutanoate + NADP+ <=> 3-Hydroxy-3-methyl-2-oxobutanoic acid + NADPH + H+ (R04440, EC 1.1.1.86). Catalysed by ketol-acid reductoisomerase: F504_2029.
* Alternative to steps 2-3: (S)-2-Acetolactate => (R)-2,3-Dihydroxy-3-methylbutanoate. (R)-2,3-Dihydroxy-3-methylbutanoate + NADP+ <=> (S)-2-Acetolactate + NADPH + H+ (R04439, EC 1.1.1.86). Catalysed by ketol-acid reductoisomerase: F504_2029.
4) (R)-2,3-Dihydroxy-3-methylbutanoate => 3-Methyl-2-oxobutanoic acid. (R)-2,3-Dihydroxy-3-methylbutanoate <=> 3-Methyl-2-oxobutanoic acid + H2O (R04441, EC 4.2.1.9). Catalysed by dihydroxy-acid dehydratase: F504_2370.
5) 3-Methyl-2-oxobutanoic acid <=> L-Valine. L-Valine + 2-Oxoglutarate <=> 3-Methyl-2-oxobutanoic acid + L-Glutamate (R01214, EC 2.6.1.42). Catalysed by branched-chain amino acid aminotransferase: F504_580.
6) New starting compound: 2-Oxobutanoate => (S)-2-Aceto-2-hydroxybutanoate. Pyruvate + 2-Oxobutanoate <=> (S)-2-Aceto-2-hydroxybutanoate + CO2 (R08648, EC 2.2.1.6). Catalysed by acetolactate synthase I/II/III large subunit: F504_1396, F504_2031; acetolactate synthase I/III small subunit: F504_2030.
7) (S)-2-Aceto-2-hydroxybutanoate <=> (R)-3-Hydroxy-3-methyl-2-oxopentanoate (R05069, EC 1.1.1.86). Catalysed by ketol-acid reductoisomerase: F504_2029.
8) (R)-3-Hydroxy-3-methyl-2-oxopentanoate => (R)-2,3-Dihydroxy-3-methylpentanoate. (R)-2,3-Dihydroxy-3-methylpentanoate + NADP+ <=> (R)-3-Hydroxy-3-methyl-2-oxopentanoate + NADPH + H+ (R05068, EC 1.1.1.86). Catalysed by ketol-acid reductoisomerase: F504_2029.
9) (R)-2,3-Dihydroxy-3-methylpentanoate => (S)-3-Methyl-2-oxopentanoic acid. (R)-2,3-Dihydroxy-3-methylpentanoate <=> (S)-3-Methyl-2-oxopentanoic acid + H2O (R05070, EC 4.2.1.9). Catalysed by dihydroxy-acid dehydratase: F504_2370.
10) (S)-3-Methyl-2-oxopentanoic acid <=> L-Isoleucine. L-Isoleucine + 2-Oxoglutarate <=> (S)-3-Methyl-2-oxopentanoic acid + L-Glutamate (R02199, EC 2.6.1.42). Catalysed by branched-chain amino acid aminotransferase: F504_580.

## Reaction sequence 2
1) Oxaloacetate + Acetyl-CoA => Citrate. Citrate + CoA <=> Acetyl-CoA + H2O + Oxaloacetate (R00351, EC 2.3.3.1, 2.3.3.5). Catalysed by citrate synthase: F504_1940; 2-methylcitrate synthase: F504_3572.
2) Citrate => Isocitrate. Citrate <=> cis-Aconitate + H2O (R01325, EC 4.2.1.3). Catalysed by aconitate hydratase: F504_1953, F504_3774; aconitate hydratase 2 / 2-methylisocitrate dehydratase: F504_3776. Then: Isocitrate <=> cis-Aconitate + H2O (R01900, EC 4.2.1.3). Catalysed by aconitate hydratase: F504_1953, F504_3774; aconitate hydratase 2 / 2-methylisocitrate dehydratase: F504_3776. Alternatively: Citrate <=> Isocitrate (R01324, EC 4.2.1.3). Catalysed by aconitate hydratase: F504_1953, F504_3774; aconitate hydratase 2 / 2-methylisocitrate dehydratase: F504_3776.
3) Isocitrate => 2-Oxoglutarate. Isocitrate + NADP+ <=> Oxalosuccinate + NADPH + H+ (R01899, EC 1.1.1.42). Catalysed by isocitrate dehydrogenase: F504_2431. Then: Oxalosuccinate <=> 2-Oxoglutarate + CO2 (R00268, EC 1.1.1.42). Catalysed by isocitrate dehydrogenase: F504_2431. Alternatively: Isocitrate + NADP+ <=> 2-Oxoglutarate + CO2 + NADPH + H+ (R00267, EC 1.1.1.42). Catalysed by isocitrate dehydrogenase: F504_2431.

## Reaction sequence 3
1) L-Glutamate => N-Acetyl-L-glutamate. Acetyl-CoA + L-Glutamate <=> CoA + N-Acetyl-L-glutamate (R00259, EC 2.3.1.1). Catalysed by amino-acid N-acetyltransferase: F504_3591; glutamate N-acetyltransferase / amino-acid N-acetyltransferase: F504_2761; amino-acid N-acetyltransferase: F504_1278.
2) N-Acetyl-L-glutamate => N-Acetyl-L-glutamate 5-phosphate. ATP + N-Acetyl-L-glutamate <=> ADP + N-Acetyl-L-glutamate 5-phosphate (R02649, EC 2.7.2.8). Catalysed by acetylglutamate kinase: F504_40.
3) N-Acetyl-L-glutamate 5-phosphate => N-Acetyl-L-glutamate 5-semialdehyde. N-Acetyl-L-glutamate 5-semialdehyde + Orthophosphate + NADP+ <=> N-Acetyl-L-glutamate 5-phosphate + NADPH + H+ (R03443, EC 1.2.1.38). Catalysed by N-acetyl-gamma-glutamyl-phosphate reductase: F504_151.
4) N-Acetyl-L-glutamate 5-semialdehyde => N-Acetylornithine. N-Acetylornithine + 2-Oxoglutarate <=> N-Acetyl-L-glutamate 5-semialdehyde + L-Glutamate (R02283, EC 2.6.1.11). Catalysed by acetylornithine/N-succinyldiaminopimelate aminotransferase: F504_2394.
5) N-Acetylornithine => L-Ornithine. N-Acetylornithine + H2O <=> Acetate + L-Ornithine (R00669, EC 3.5.1.16). Catalysed by acetylornithine deacetylase: F504_1695. Alternatively: N-Acetylornithine + L-Glutamate <=> L-Ornithine + N-Acetyl-L-glutamate (R02282, EC 2.3.1.35). Catalysed by glutamate N-acetyltransferase / amino-acid N-acetyltransferase: F504_2761.

## Reaction sequence 4
1) 3-Methyl-2-oxobutanoic acid + Acetyl-CoA => alpha-Isopropylmalate. alpha-Isopropylmalate + CoA <=> Acetyl-CoA + 3-Methyl-2-oxobutanoic acid + H2O (R01213, EC 2.3.3.13). Catalysed by 2-isopropylmalate synthase: F504_2025, F504_3766.
2) alpha-Isopropylmalate => (2R,3S)-3-Isopropylmalate. alpha-Isopropylmalate <=> 2-Isopropylmaleate + H2O (R03968, EC 4.2.1.33). Catalysed by 3-isopropylmalate/(R)-2-methylmalate dehydratase large subunit: F504_1939; 3-isopropylmalate/(R)-2-methylmalate dehydratase small subunit: F504_1938. Then: (2R,3S)-3-Isopropylmalate <=> 2-Isopropylmaleate + H2O (R04001, EC 4.2.1.33). Catalysed by 3-isopropylmalate/(R)-2-methylmalate dehydratase large subunit: F504_1939; 3-isopropylmalate/(R)-2-methylmalate dehydratase small subunit: F504_1938.
3) (2R,3S)-3-Isopropylmalate => 4-Methyl-2-oxopentanoate. (2R,3S)-3-Isopropylmalate + NAD+ <=> (2S)-2-Isopropyl-3-oxosuccinate + NADH + H+ (R04426, EC 1.1.1.85). Catalysed by 3-isopropylmalate dehydrogenase: F504_1937, F504_3773. Then: 4-Methyl-2-oxopentanoate + CO2 <=> (2S)-2-Isopropyl-3-oxosuccinate (R01652). Non-enzymatic.

## Reaction sequence 5 (genes listed for only part of it)
1) L-Aspartate => 4-Phospho-L-aspartate. ATP + L-Aspartate <=> ADP + 4-Phospho-L-aspartate (R00480, EC 2.7.2.4). Catalysed by aspartate kinase: F504_1198.
2) 4-Phospho-L-aspartate => L-Aspartate 4-semialdehyde. L-Aspartate 4-semialdehyde + Orthophosphate + NADP+ <=> 4-Phospho-L-aspartate + NADPH + H+ (R02291, EC 1.2.1.11). Catalysed by aspartate-semialdehyde dehydrogenase: F504_1935.
3) L-Aspartate 4-semialdehyde => L-2,4-Diaminobutanoate. L-Glutamate + L-Aspartate 4-semialdehyde <=> 2-Oxoglutarate + L-2,4-Diaminobutanoate (R06977, EC 2.6.1.76). Catalysed by diaminobutyrate-2-oxoglutarate transaminase: F504_4889.
4) L-2,4-Diaminobutanoate => N(gamma)-Acetyldiaminobutyrate. Reaction R06978. No gene is listed for this step.
5) N(gamma)-Acetyldiaminobutyrate => Ectoine. Reaction R06979. No gene is listed for this step.

## Reaction sequence 6 (genes listed for only part of it)
1) Pyruvate => (R)-2-Methylmalate. Reaction R07399. No gene is listed for this step.
2) (R)-2-Methylmalate => 2-Methylmaleate. (R)-2-Methylmalate <=> 2-Methylmaleate + H2O (R03896, EC 4.2.1.35). Catalysed by 3-isopropylmalate/(R)-2-methylmalate dehydratase large subunit: F504_1939; 3-isopropylmalate/(R)-2-methylmalate dehydratase small subunit: F504_1938.
3) 2-Methylmaleate => D-erythro-3-Methylmalate. 2-Methylmaleate + H2O <=> D-erythro-3-Methylmalate (R03898, EC 4.2.1.35). Catalysed by 3-isopropylmalate/(R)-2-methylmalate dehydratase large subunit: F504_1939; 3-isopropylmalate/(R)-2-methylmalate dehydratase small subunit: F504_1938.
4) D-erythro-3-Methylmalate => 2-Oxobutanoate. 2-Oxobutanoate + CO2 + NADH + H+ <=> D-erythro-3-Methylmalate + NAD+ (R00994, EC 1.1.1.85). Catalysed by 3-isopropylmalate dehydrogenase: F504_1937, F504_3773.

## Further reactions
* 2-Oxoglutarate <=> L-Glutamate. L-Alanine + 2-Oxoglutarate <=> Pyruvate + L-Glutamate (R00258, EC 2.6.1.2). Catalysed by alanine-synthesizing transaminase: F504_1358.
* Links 2-Oxoglutarate + L-Phenylalanine and L-Glutamate + Phenylpyruvate. L-Phenylalanine + 2-Oxoglutarate <=> Phenylpyruvate + L-Glutamate (R00694, EC 2.6.1.1). Catalysed by aspartate aminotransferase: F504_1067, F504_4259, F504_4728.
* Links 2-Oxoglutarate + L-Tyrosine and L-Glutamate + 3-(4-Hydroxyphenyl)pyruvate. L-Tyrosine + 2-Oxoglutarate <=> 3-(4-Hydroxyphenyl)pyruvate + L-Glutamate (R00734, EC 2.6.1.1). Catalysed by aspartate aminotransferase: F504_1067, F504_4259, F504_4728.
* 2-Oxoglutarate => Succinyl-CoA. 2-Oxoglutarate + CoA + NAD+ <=> Succinyl-CoA + CO2 + NADH + H+ (R08549, EC 1.2.1.105). Catalysed by 2-oxoglutarate dehydrogenase E1 component: F504_1298, F504_4820; dihydrolipoyl dehydrogenase: F504_1300, F504_1737; 2-oxoglutarate dehydrogenase E2 component (dihydrolipoamide succinyltransferase): F504_1299.
* 2-Oxoadipate => Glutaryl-CoA. 2-Oxoadipate + CoA + NAD+ <=> Glutaryl-CoA + CO2 + NADH + H+ (R01933, EC 1.2.1.-). Catalysed by dihydrolipoyl dehydrogenase: F504_1300, F504_1737; 2-oxoglutarate dehydrogenase E2 component (dihydrolipoamide succinyltransferase): F504_1299.
* 2-Oxoadipate <=> L-2-Aminoadipate. L-2-Aminoadipate + 2-Oxoglutarate <=> 2-Oxoadipate + L-Glutamate (R01939, EC 2.6.1.39). Catalysed by 2-aminoadipate transaminase: aspB-4 (F504_245), F504_948.
* Pyruvate => Acetyl-CoA. Pyruvate + CoA + NAD+ <=> Acetyl-CoA + CO2 + NADH + H+ (R00209, EC 1.2.1.104). Catalysed by pyruvate dehydrogenase E1 component: F504_1740; dihydrolipoyl dehydrogenase: F504_1300, F504_1737; pyruvate dehydrogenase E2 component (dihydrolipoyllysine-residue acetyltransferase): F504_1739.
* 3-Methyl-2-oxobutanoic acid => 2-Methylpropanoyl-CoA. 3-Methyl-2-oxobutanoic acid + CoA + NAD+ <=> 2-Methylpropanoyl-CoA + CO2 + NADH + H+ (R01210, EC 1.2.1.25). Catalysed by 2-oxoisovalerate dehydrogenase E1 component subunit alpha: F504_1592; 2-oxoisovalerate dehydrogenase E1 component subunit beta: F504_1591; dihydrolipoyl dehydrogenase: F504_1300, F504_1737; 2-oxoisovalerate dehydrogenase E2 component (dihydrolipoyl transacylase): F504_1590.
* 2-Oxobutanoate <=> (S)-2-Aminobutanoate. (S)-2-Aminobutanoate + 2-Oxoglutarate <=> 2-Oxobutanoate + L-Glutamate (R10991, EC 2.6.1.42). Catalysed by branched-chain amino acid aminotransferase: F504_580.
* (S)-3-Methyl-2-oxopentanoic acid => (S)-2-Methylbutanoyl-CoA. (S)-3-Methyl-2-oxopentanoic acid + CoA + NAD+ <=> (S)-2-Methylbutanoyl-CoA + CO2 + NADH + H+ (R03171, EC 1.2.1.25). Catalysed by 2-oxoisovalerate dehydrogenase E1 component subunit alpha: F504_1592; 2-oxoisovalerate dehydrogenase E1 component subunit beta: F504_1591; dihydrolipoyl dehydrogenase: F504_1300, F504_1737; 2-oxoisovalerate dehydrogenase E2 component (dihydrolipoyl transacylase): F504_1590.
* Oxaloacetate <=> L-Aspartate. L-Aspartate + 2-Oxoglutarate <=> Oxaloacetate + L-Glutamate (R00355, EC 2.6.1.1). Catalysed by aspartate aminotransferase: F504_1067, F504_4259, F504_4728.
* alpha-Isopropylmalate => (2R,3S)-3-Isopropylmalate. (2R,3S)-3-Isopropylmalate <=> alpha-Isopropylmalate (R10170, EC 4.2.1.33). Catalysed by 3-isopropylmalate/(R)-2-methylmalate dehydratase large subunit: F504_1939; 3-isopropylmalate/(R)-2-methylmalate dehydratase small subunit: F504_1938.
* (2R,3S)-3-Isopropylmalate => 4-Methyl-2-oxopentanoate. (2R,3S)-3-Isopropylmalate + NAD+ <=> 4-Methyl-2-oxopentanoate + CO2 + NADH + H+ (R10052, EC 1.1.1.85). Catalysed by 3-isopropylmalate dehydrogenase: F504_1937, F504_3773.
* 4-Methyl-2-oxopentanoate <=> L-Leucine. L-Leucine + 2-Oxoglutarate <=> 4-Methyl-2-oxopentanoate + L-Glutamate (R01090, EC 2.6.1.42). Catalysed by branched-chain amino acid aminotransferase: F504_580.
* 4-Methyl-2-oxopentanoate => 3-Methylbutanoyl-CoA. 4-Methyl-2-oxopentanoate + CoA + NAD+ <=> 3-Methylbutanoyl-CoA + CO2 + NADH + H+ (R01651, EC 1.2.1.25). Catalysed by 2-oxoisovalerate dehydrogenase E1 component subunit alpha: F504_1592; 2-oxoisovalerate dehydrogenase E1 component subunit beta: F504_1591; dihydrolipoyl dehydrogenase: F504_1300, F504_1737; 2-oxoisovalerate dehydrogenase E2 component (dihydrolipoyl transacylase): F504_1590.
* L-Alanine <=> Pyruvate. L-Alanine + Glyoxylate <=> Pyruvate + Glycine (R00369, EC 2.6.1.-). Catalysed by 2-aminoadipate transaminase: aspB-4, F504_948.
* 2-(2'-Methylthio)ethylmalic acid <=> 3-(2'-Methylthio)ethylmalic acid (R08620, EC 4.2.1.170). Catalysed by 3-isopropylmalate/(R)-2-methylmalate dehydratase large subunit: F504_1939.
* Links 2-Oxo-5-methylthiopentanoic acid and Homomethionine. 2-Oxo-5-methylthiopentanoic acid + L-Amino acid <=> Homomethionine + 2-Oxo acid (R08622, EC 2.6.1.-). Catalysed by branched-chain amino acid aminotransferase: F504_580.
* 2-(3'-Methylthio)propylmalic acid <=> 3-(3'-Methylthio)propylmalic acid (R08624, EC 4.2.1.170). Catalysed by 3-isopropylmalate/(R)-2-methylmalate dehydratase large subunit: F504_1939.
* Links 2-Oxo-6-methylthiohexanoic acid and Dihomomethionine. 2-Oxo-6-methylthiohexanoic acid + L-Amino acid <=> Dihomomethionine + 2-Oxo acid (R08626, EC 2.6.1.-). Catalysed by branched-chain amino acid aminotransferase: F504_580.
* 2-(4'-Methylthio)butylmalic acid <=> 3-(4'-Methylthio)butylmalic acid (R08628, EC 4.2.1.170). Catalysed by 3-isopropylmalate/(R)-2-methylmalate dehydratase large subunit: F504_1939.
* 2-(5'-Methylthio)pentylmalic acid <=> 3-(5'-Methylthio)pentylmalic acid (R08634, EC 4.2.1.170). Catalysed by 3-isopropylmalate/(R)-2-methylmalate dehydratase large subunit: F504_1939.
* 2-(6'-Methylthio)hexylmalic acid <=> 3-(6'-Methylthio)hexylmalic acid (R08641, EC 4.2.1.170). Catalysed by 3-isopropylmalate/(R)-2-methylmalate dehydratase large subunit: F504_1939.
* 2-(7'-Methylthio)heptylmalic acid <=> 3-(7'-Methylthio)heptylmalic acid (R08645, EC 4.2.1.170). Catalysed by 3-isopropylmalate/(R)-2-methylmalate dehydratase large subunit: F504_1939.

This pathway is 2-Oxocarboxylic acid metabolism - Ralstonia pseudosolanacearum FQY_4.
KEGG pathway rse01210
Class: Pathway map

2-Oxocarboxylic acids, also called 2-oxo acids and alpha-keto acids, are the most elementary set of metabolites that includes pyruvate (2-oxopropanoate), 2-oxobutanoate, oxaloacetate (2-oxosuccinate) and 2-oxoglutarate. This diagram illustrates the architecture of chain extension and modification reaction modules for 2-oxocarboxylic acids. The chain extension module RM001 is a tricarboxylic pathway where acetyl-CoA derived carbon is used to extend the chain length by one. The chain modification modules RM002 (including RM032) and RM033, together with a reductive amination step (RC00006 or RC00036), generate basic and branched-chain amino acids, respectively. The modification module RM030 is used in the biosynthesis of glucosinolates, a class of plant secondary metabolites, for conversion to oxime followed by addition of thio-glucose moiety. Furthermore, the chain extension from 2-oxoadipate to 2-oxosuberate is followed by coenzyme B biosynthesis in methonogenic archaea.

## Modules complete in this genome
* Valine/isoleucine biosynthesis, pyruvate => valine / 2-oxobutanoate => isoleucine (M00019)
* Ornithine biosynthesis, glutamate => ornithine (M00028)
* Citrate cycle, first carbon oxidation, oxaloacetate => 2-oxoglutarate (M00010)
* Citrate cycle, second carbon oxidation, 2-oxoglutarate => oxaloacetate (M00011)
* Leucine biosynthesis, 2-oxoisovalerate => 2-oxoisocaproate (M00432)
* Pyruvate oxidation, pyruvate => acetyl-CoA (M00307)
